# Cardiolipin Biosynthesis CL(22:6(4Z,7Z,10Z,13Z,16Z,19Z)/22:5(4Z,7Z,10Z,13Z,16Z)/22:5(4Z,7Z,10Z,13Z,16Z)/16:0) (SMP0254583)

Organism: Homo sapiens
Category: Metabolite Pathway / Metabolic

## Description
Cardiolipin (CL) is an important component of the inner mitochondrial membrane where it constitutes about 20% of the total lipid composition. It is essential for the optimal function of numerous enzymes that are involved in mitochondrial energy metabolism (Wikipedia). Cardiolipin biosynthesis occurs mainly in the mitochondria, but there also exists an alternative synthesis route for CDP-diacylglycerol that takes place in the endoplasmic reticulum. This second route may supplement this pathway. All membrane-localized enzymes are coloured dark green in the image. First, dihydroxyacetone phosphate (or glycerone phosphate) from glycolysis is used by the cytosolic enzyme glycerol-3-phosphate dehydrogenase [NAD(+)] to synthesize sn-glycerol 3-phosphate. Second, the mitochondrial outer membrane enzyme glycerol-3-phosphate acyltransferase esterifies an acyl-group to the sn-1 position of sn-glycerol 3-phosphate to form 1-acyl-sn-glycerol 3-phosphate (lysophosphatidic acid or LPA). Third, the enzyme 1-acyl-sn-glycerol-3-phosphate acyltransferase converts LPA into phosphatidic acid (PA or 1,2-diacyl-sn-glycerol 3-phosphate) by esterifying an acyl-group to the sn-2 position of the glycerol backbone. PA is then transferred to the inner mitochondrial membrane to continue cardiolipin synthesis. Fourth, magnesium-dependent phosphatidate cytidylyltransferase catalyzes the conversion of PA into CDP-diacylglycerol. Fifth, CDP-diacylglycerol--glycerol-3-phosphate 3-phosphatidyltransferase synthesizes phosphatidylglycerophosphate (PGP). Sixth, phosphatidylglycerophosphatase and protein-tyrosine phosphatase dephosphorylates PGP to form phosphatidylglycerol (PG). Last, cardiolipin synthase catalyzes the synthesis of cardiolipin by transferring a phosphatidyl group from a second CDP-diacylglycerol to PG. It requires a divalent metal cation cofactor.

## References
PMID 16678169, PMID 21173190, PMID 22409430, PMID 16460752, PMID 24549054, PMID 7772607, PMID 14702039, PMID 17974005